One subsystem of KBase model GCF_000967895.1, a genome-scale metabolic model of Oleispira antarctica RB-8: 31 reactions and 35 genes.
The model file names no subsystems; reactions are grouped by the subsystem or pathway that their identifiers have in BiGG, VMH, KEGG or MetaCyc, so a group may be only a fragment of its pathway.

1. ATP:CMP phosphotransferase, EC 2.7.4.14, 2.7.4.25
   ATP + CMP + H+ <-> ADP + CDP  (cytosol)
   Genes: OLEAN_RS07050

2. 2'-Deoxycytidine diphosphate:oxidized-thioredoxin 2'-oxidoreductase, EC 1.17.4.1
   CDP + trdrd -> H2O + dCDP + trdox  (cytosol)
   Genes: OLEAN_RS06350 or OLEAN_RS06355

3. ATP:dCDP phosphotransferase, EC 2.7.4.6
   ATP + dCDP <-> ADP + dCTP  (cytosol)
   Genes: OLEAN_RS07545

4. dCTP aminohydrolase, EC 3.5.4.13
   H2O + H+ + dCTP -> NH3 + dUTP  (cytosol)
   Genes: OLEAN_RS14215

5. ATP:dUDP phosphotransferase, EC 2.7.4.6
   ATP + dUDP <-> ADP + dUTP  (cytosol)
   Genes: OLEAN_RS07545

6. dUTP nucleotidohydrolase, EC 3.6.1.19, 3.6.1.23
   H2O + dUTP -> PPi + 2 H+ + dUMP  (cytosol)
   Genes: OLEAN_RS19490

7. 2'-Deoxyuridine 5'-monophosphate phosphohydrolase, EC 3.1.3.5
   H2O + dUMP -> Phosphate + Deoxyuridine  (cytosol)
   Genes: OLEAN_RS14385

8. 5,10-Methylenetetrahydrofolate:dUMP C-methyltransferase, EC 2.1.1.45
   5-10-Methylenetetrahydrofolate + dUMP -> dTMP + Dihydrofolate  (cytosol)
   Genes: OLEAN_RS00710

9. ATP:dTMP phosphotransferase, EC 2.7.4.12, 2.7.4.13, 2.7.4.9
   ATP + H+ + dTMP <-> ADP + dTDP  (cytosol)
   Genes: OLEAN_RS10125

10. ATP:dTDP phosphotransferase, EC 2.7.4.6
   ATP + dTDP <-> ADP + TTP  (cytosol)
   Genes: OLEAN_RS07545

11. ATP:dCMP phosphotransferase, EC 2.7.4.14, 2.7.4.25
   ATP + H+ + dCMP <-> ADP + dCDP  (cytosol)
   Genes: OLEAN_RS07050

12. NADPH:oxidized-thioredoxin oxidoreductase, EC 1.6.4.5, 1.8.1.9
   NADPH + H+ + trdox <-> NADP + trdrd  (cytosol)
   Genes: OLEAN_RS14755 and OLEAN_RS10655

13. 2'-Deoxyuridine 5'-triphosphate:oxydized-thioredoxin 2'-oxidoreductase, EC 1.17.4.2
   CTP + trdrd -> H2O + dCTP + trdox  (cytosol)
   Genes: OLEAN_RS03160

14. 2'-Deoxyuridine 5'-triphosphate:oxydized-thioredoxin 2'-oxidoreductase, EC 1.17.4.2
   UTP + trdrd -> H2O + dUTP + trdox  (cytosol)
   Genes: OLEAN_RS03160

15. 2'-Deoxyuridine 5'-diphosphate:oxidized-thioredoxin 2'-oxidoreductase, EC 1.17.4.1
   UDP + trdrd -> H2O + dUDP + trdox  (cytosol)
   Genes: OLEAN_RS06350 or OLEAN_RS06355

16. ATP:CDP phosphotransferase, EC 2.7.4.6
   ATP + CDP <-> ADP + CTP  (cytosol)
   Genes: OLEAN_RS07545

17. UTP:ammonia ligase(ADP-forming), EC 6.3.4.2
   ATP + NH3 + UTP <-> ADP + Phosphate + CTP + 2 H+  (cytosol)
   Genes: OLEAN_RS14415

18. CTP aminohydrolase, EC 3.5.4.13
   H2O + CTP + H+ -> NH3 + UTP  (cytosol)
   Genes: OLEAN_RS14215

19. UTP:L-glutamine amido-ligase (ADP-forming), EC 6.3.4.2
   H2O + ATP + L-Glutamine + UTP -> ADP + Phosphate + L-Glutamate + CTP + 2 H+  (cytosol)
   Genes: OLEAN_RS14415

20. ATP:UDP phosphotransferase, EC 2.7.4.6
   ATP + UDP <-> ADP + UTP  (cytosol)
   Genes: OLEAN_RS07545

21. Orotidine-5'-phosphate:diphosphate phospho-alpha-D-ribosyl-transferase, EC 2.4.2.10
   PRPP + Orotate -> PPi + H+ + Orotidylic acid  (cytosol)
   Genes: OLEAN_RS19515

22. orotidine-5'-phosphate carboxy-lyase (UMP-forming), EC 4.1.1.23
   H+ + Orotidylic acid -> CO2 + UMP  (cytosol)
   Genes: OLEAN_RS07075

23. ATP:UMP phosphotransferase, EC 2.7.4.14, 2.7.4.22, 2.7.4.4
   ATP + H+ + UMP -> ADP + UDP  (cytosol)

24. (S)-Dihydroorotate amidohydrolase, EC 3.5.2.3
   H2O + S-Dihydroorotate <-> H+ + N-Carbamoyl-L-aspartate  (cytosol)
   Genes: OLEAN_RS06445 and OLEAN_RS00410

25. ITP:cytidine 5'-phosphotransferase, EC 2.7.1.48
   ITP + Cytidine <-> CMP + H+ + IDP  (cytosol)
   Genes: OLEAN_RS07050

26. 2',3'-Cyclic CMP 3'-nucleotidohydrolase, EC 3.1.4.16
   H2O + 2',3'-Cyclic CMP -> H+ + 3'-CMP  (cytosol)
   Genes: OLEAN_RS17010

27. 2',3'-Cyclic UMP 3'-nucleotidohydrolase, EC 3.1.4.16
   H2O + 2',3'-Cyclic UMP -> H+ + 3'-UMP  (cytosol)
   Genes: OLEAN_RS17010

28. uracil hydro-lyase (adding D-ribose 5-phosphate;pseudouridine-5'-phosphate-forming), EC 3.2.-.-, 4.2.1.70
   Uracil + ribose-5-phosphate -> H2O + Pseudouridine 5'-phosphate  (cytosol)
   Genes: (OLEAN_RS16665 and OLEAN_RS09325) or (OLEAN_RS14505 and OLEAN_RS09415 and OLEAN_RS16410 and OLEAN_RS10185 and OLEAN_RS13980 and OLEAN_RS09105 and OLEAN_RS06760 and OLEAN_RS11075 and OLEAN_RS03055 and OLEAN_RS04815)

29. UMP:diphosphate phospho-alpha-D-ribosyltransferase, EC 2.4.2.9
   Uracil + PRPP -> PPi + H+ + UMP  (cytosol)
   Genes: OLEAN_RS00420 and OLEAN_RS04630

30. hydrogen-carbonate:L-glutamine amido-ligase (ADP-forming, carbamate-phosphorylating), EC 6.3.5.5
   H2O + 2 ATP + L-Glutamine + H2CO3 -> 2 ADP + Phosphate + L-Glutamate + 2 H+ + Carbamoylphosphate  (cytosol)
   Genes: OLEAN_RS03495 and OLEAN_RS03490

31. Carbamoyl-phosphate:L-aspartate carbamoyltransferase, EC 2.1.3.2
   L-Aspartate + Carbamoylphosphate -> Phosphate + H+ + N-Carbamoyl-L-aspartate  (cytosol)
   Genes: OLEAN_RS00415

Subsystem: Pyrimidine metabolism